Cardiolipin Biosynthesis CL(12:0/i-12:0/15:0/a-15:0) (SMP0267082)

Organism: Mus musculus
Category: Metabolite Pathway / Metabolic

Description
Cardiolipin (CL) is an important component of the inner mitochondrial membrane where it constitutes about 20% of the total lipid composition. It is essential for the optimal function of numerous enzymes that are involved in mitochondrial energy metabolism (Wikipedia). Cardiolipin biosynthesis occurs mainly in the mitochondria, but there also exists an alternative synthesis route for CDP-diacylglycerol that takes place in the endoplasmic reticulum. This second route may supplement this pathway. All membrane-localized enzymes are coloured dark green in the image. First, dihydroxyacetone phosphate (or glycerone phosphate) from glycolysis is used by the cytosolic enzyme glycerol-3-phosphate dehydrogenase [NAD(+)] to synthesize sn-glycerol 3-phosphate. Second, the mitochondrial outer membrane enzyme glycerol-3-phosphate acyltransferase esterifies an acyl-group to the sn-1 position of sn-glycerol 3-phosphate to form 1-acyl-sn-glycerol 3-phosphate (lysophosphatidic acid or LPA). Third, the enzyme 1-acyl-sn-glycerol-3-phosphate acyltransferase converts LPA into phosphatidic acid (PA or 1,2-diacyl-sn-glycerol 3-phosphate) by esterifying an acyl-group to the sn-2 position of the glycerol backbone. PA is then transferred to the inner mitochondrial membrane to continue cardiolipin synthesis. Fourth, magnesium-dependent phosphatidate cytidylyltransferase catalyzes the conversion of PA into CDP-diacylglycerol. Fifth, CDP-diacylglycerol--glycerol-3-phosphate 3-phosphatidyltransferase synthesizes phosphatidylglycerophosphate (PGP). Sixth, phosphatidylglycerophosphatase and protein-tyrosine phosphatase dephosphorylates PGP to form phosphatidylglycerol (PG). Last, cardiolipin synthase catalyzes the synthesis of cardiolipin by transferring a phosphatidyl group from a second CDP-diacylglycerol to PG. It requires a divalent metal cation cofactor.

References
PMID 3027100, PMID 3755721, PMID 3015943, PMID 1721057, PMID 16682971, PMID 16141072